The Consensus Genome-Scale Metabolic Model of Yeast (hongzhonglu/digital_cell_course), a genome-scale metabolic model of Saccharomyces cerevisiae S288C: subsystems with one or two reactions

Butanoate metabolism
- 2 acetaldehyde -> (R)-acetoin in the cytoplasm. acetaldehyde condensation (EC 4.1.1.-, 4.1.1.1, 4.1.1.43, 4.1.1.74), encoded by PDC6 [YGR087C] or PDC1 [YLR044C] or PDC5 [YLR134W]. PMID 12902239.
- ATP + CoA + acetoacetate -> acetoacetyl-CoA + AMP + diphosphate in the cytoplasm. Acetoacetate:CoA ligase (AMP-forming) (EC 6.2.1.16), no gene assigned. added after the Biolog update (PR #149); rhea:16117;acetoacetate_C Source

Carnitine metabolism
- (R)-carnitine + acetyl-CoA -> CoA + O-acetylcarnitine in the peroxisome. carnitine O-acetyltransferase (EC 2.3.1.7), encoded by CAT2 [YML042W].
- CoA + O-acetylcarnitine -> (R)-carnitine + acetyl-CoA in the mitochondrion. carnitine O-acetyltransferase (EC 2.3.1.7), encoded by CAT2 [YML042W].

Propanoate metabolism
- dihydroxyacetone phosphate -> methylglyoxal + phosphate in the cytoplasm. methylglyoxal synthase, no gene assigned.

Superoxide metabolism
- 2 H+ + 2 superoxide -> hydrogen peroxide + oxygen in the mitochondrion. superoxide:superoxide oxidoreductase (EC 1.15.1.1), encoded by SOD2 [YHR008C]. added after new annotation (PR #142) | rxnDirection curated (PR #227)
- 2 H+ + 2 superoxide -> hydrogen peroxide + oxygen in the cytoplasm. superoxide:superoxide oxidoreductase (EC 1.15.1.1), encoded by SOD1 [YJR104C]. added after new annotation (PR #142) | rxnDirection curated (PR #227)

Transport [m, v]
- Zn(2+) [mitochondrion] <-> Zn(2+) [vacuole]. Zinc transporter YKE4, encoded by ZRC1 [YMR243C] or COT1 [YOR316C]. added after new annotation (PR #142)

Threonylcarbamoyladenosine metabolism
- ATP + bicarbonate + L-threonine -> diphosphate + H2O + L-Threonylcarbamoyladenylate in the cytoplasm. ATP:L-threonyl,bicarbonate adenylyltransferase (EC 2.7.7.87), encoded by SUA5 [YGL169W]. added after new annotation (PR #142)

Lipoic acid metabolism
- octanoyl-ACP + Apoprotein <-> ACP1 + Protein N6-(octanoyl)lysine in the mitochondrion. octanoyl-[acp]:protein N6-octanoyltransferase (EC 2.3.1.181), encoded by LIP2 [YLR239C]. added after new annotation (PR #142)
- Apoprotein + Lipoyl-[acp] <-> ACP1 + Protein N6-(lipoyl)lysine in the mitochondrion. lipoyl-[acp]:protein N6-lipoyltransferase (EC 2.3.1.181), encoded by LIP2 [YLR239C]. added after new annotation (PR #142)

Taurine and hypotaurine metabolism
- H2O + cysteamine S-phosphate -> phosphate + cysteamine in the cytoplasm. alkaline phosphatase (EC 3.1.3.-), no gene assigned. added after the Biolog update (PR #149); rhea:37251;cysteamine S-phosphate_P Source
- oxygen + cysteamine -> H+ + hypotaurine in the cytoplasm. Cysteamine:oxygen oxidoreductase (EC 1.13.11.19), no gene assigned. added after the Biolog update (PR #149); rhea:14409;cysteamine S-phosphate_P Source